mutant_bioA (IdunBurgos/SteadierCom-Case-Studies): genome-scale metabolic model of an organism or community that the file does not name
File mutant_bioA.xml in the GitHub repository IdunBurgos/SteadierCom-Case-Studies.

The model has 2716 reactions, 1877 metabolites and 1509 genes. Metabolites by compartment: cytosol 1071, periplasm 465, extracellular space 341.
The model file names no subsystems; reactions are grouped by the subsystem or pathway that their identifiers have in BiGG, VMH, KEGG or MetaCyc, so a group may be only a fragment of its pathway.

Subsystems (reactions, genes):
- Transport, Inner Membrane: 366, 299
- Reactions with no subsystem: 329, 13
- Transport, Outer Membrane Porin: 276, 9
- Glycerophospholipid metabolism: 248, 26
- Alternate Carbon Metabolism: 232, 231
- Cofactor and Prosthetic Group Biosynthesis: 221, 186
- Nucleotide Salvage Pathway: 150, 99
- Cell Envelope Biosynthesis: 138, 58
- Inorganic Ion Transport and Metabolism: 118, 86
- Lipopolysaccharide Biosynthesis / Recycling: 72, 59
- Transport, Outer Membrane: 57, 27
- Oxidative Phosphorylation: 52, 103
- Membrane Lipid Metabolism: 43, 17
- Arginine and proline metabolism: 39, 41
- Murein Recycling: 38, 40
- Purine and Pyrimidine Biosynthesis: 29, 25
- Tyrosine, Tryptophan, and Phenylalanine Metabolism: 24, 23
- Glycolysis / Gluconeogenesis: 23, 36
- Threonine and Lysine Metabolism: 20, 24
- Methionine Metabolism: 19, 18
- Glycine and Serine Metabolism: 18, 20
- Nitrogen metabolism: 17, 19
- Valine, leucine, and isoleucine metabolism: 16, 14
- Murein Biosynthesis: 15, 19
- Citric Acid Cycle: 14, 22
- Cysteine Metabolism: 14, 26
- Pentose phosphate pathway: 12, 14
- Pyruvate metabolism: 10, 37
- Histidine metabolism: 10, 9
- Alanine and Aspartate Metabolism: 9, 13
- Methylglyoxal Metabolism: 9, 10
- Folate Metabolism: 9, 10
- Anaplerotic Reactions: 8, 10
- Metabolite Repair: 8, 2
- Glutamate metabolism: 6, 9
- Intracellular demand: 6, 0
- Glyoxylate Metabolism: 5, 4
- Biomass and maintenance functions: 4, 2
- Exchange and demand reactions: 4, 0
- C4 photosynthetic carbon assimilation cycle, NAD-ME type: 2, 0
- C4 photosynthetic carbon assimilation cycle, NADP-ME type: 2, 0
- ROS Detoxification: 2, 4
- Alternate Carbon: 2, 1
- Transport: 2, 2
- Riboflavin metabolism: 1, 3
- type IV lipoteichoic acid biosynthesis (S. pneumoniae): 1, 0
- glycerol degradation I: 1, 0
- Butanoate metabolism: 1, 2
- Nucleotides and nucleic acids: 1, 0
- Glycine, serine and threonine metabolism: 1, 1
- Alternate Carbon and Nitrogen source, Amines and Polyamines Metabolism: 1, 1
- Sulfite metabolism: 1, 3
- superoxide radicals degradation: 1, 1
- gamma-butyrobetaine degradation I: 1, 0
- Other Amino Acid Metabolism: 1, 1
- Selenoamino acid metabolism: 1, 1
- sulfoquinovose degradation V: 1, 0
- arsenic detoxification (mammals): 1, 0
- Cofactor and Prosthetic Group Metabolism: 1, 4
- Iron uptake and metabolism: 1, 3
- Benzoate degradation: 1, 1
- Glutathione metabolism: 1, 1

Biomass reaction E. coli biomass objective function (iML1515) - core - with 75.37 GAM estimate: 0.000223 10-Formyltetrahydrofolate [cytosol] + 2.6e-05 [2Fe-2S] iron-sulfur cluster [cytosol] + 0.000223 2-Octaprenyl-6-hydroxyphenol [cytosol] + 0.00026 [4Fe-4S] iron-sulfur cluster [cytosol] + 0.513689 L-Alanine [cytosol] + 0.000223 S-Adenosyl-L-methionine [cytosol] + 0.295792 L-Arginine [cytosol] + 0.241055 L-Asparagine [cytosol] + 0.241055 L-Aspartate [cytosol] + 75.5522 ATP [cytosol] + 0.0002 Biotin [cytosol] + 0.005205 Calcium [cytosol] + 0.005205 Chloride [cytosol] + 0.000576 Coenzyme A [cytosol] + 2.5e-05 Co2+ [cytosol] + 0.133508 CTP [cytosol] + 0.000709 Copper [cytosol] + 0.09158 L-Cysteine [cytosol] + 0.026166 DATP [cytosol] + 0.027017 DCTP [cytosol] + 0.027017 DGTP [cytosol] + 0.026166 DTTP [cytosol] + 0.000223 Flavin adenine dinucleotide oxidized [cytosol] + 0.006715 Fe2+ [cytosol] + 0.007808 Iron (Fe3+) [cytosol] + 0.26316 L-Glutamine [cytosol] + 0.26316 L-Glutamate [cytosol] + 0.612638 Glycine [cytosol] + 0.215096 GTP [cytosol] + 70.0288 H2O [cytosol] + 0.094738 L-Histidine [cytosol] + 0.290529 L-Isoleucine [cytosol] + 0.195193 Potassium [cytosol] + 0.019456 KDO(2)-lipid IV(A) [extracellular space] + 0.450531 L-Leucine [cytosol] + 0.343161 L-Lysine [cytosol] + 0.153686 L-Methionine [cytosol] + 0.008675 Magnesium [cytosol] + 0.000223 5,10-Methylenetetrahydrofolate [cytosol] + 0.000691 Manganese [cytosol] + 7e-06 Molybdate [cytosol] + 0.013894 Two disacharide linked murein units, pentapeptide crosslinked tetrapeptide (A2pm->D-ala) (middle of chain) [periplasm] + 0.001831 Nicotinamide adenine dinucleotide [cytosol] + 0.000447 Nicotinamide adenine dinucleotide phosphate [cytosol] + 0.013013 Ammonium [cytosol] + 0.000323 Nickel [cytosol] + 0.063814 Phosphatidylethanolamine (dihexadecanoyl, n-C16:0) [periplasm] + 0.075214 Phosphatidylethanolamine (dihexadec-9enoyl, n-C16:1) [periplasm] + 0.185265 L-Phenylalanine [cytosol] + 0.000223 Protoheme [cytosol] + 0.221055 L-Proline [cytosol] + 0.000223 Pyridoxal 5'-phosphate [cytosol] + 0.000223 Riboflavin [cytosol] + 0.215792 L-Serine [cytosol] + 0.000223 Siroheme [cytosol] + 0.004338 Sulfate [cytosol] + 9.8e-05 Succinyl-CoA [cytosol] + 0.000223 5,6,7,8-Tetrahydrofolate [cytosol] + 0.000223 Thiamine diphosphate [cytosol] + 0.253687 L-Threonine [cytosol] + 0.056843 L-Tryptophan [cytosol] + 0.137896 L-Tyrosine [cytosol] + 5.5e-05 Undecaprenyl diphosphate [cytosol] + 0.144104 UTP [cytosol] + 0.423162 L-Valine [cytosol] + 0.000341 Zinc [cytosol] => 75.3772 ADP [cytosol] + 75.3772 H+ [cytosol] + 75.3732 Phosphate [cytosol] + 0.773903 Diphosphate [cytosol]

Biomass reaction E. coli biomass objective function (iML1515) - WT - with 75.37 GAM estimate: 0.000223 10-Formyltetrahydrofolate [cytosol] + 0.000223 2-Demethylmenaquinol 8 [cytosol] + 2.5e-05 [2Fe-2S] iron-sulfur cluster [cytosol] + 0.000248 [4Fe-4S] iron-sulfur cluster [cytosol] + 0.000223 5-Methyltetrahydrofolate [cytosol] + 0.000279 Acetyl-CoA [cytosol] + 0.000223 Adenosylcobalamin [cytosol] + 0.499149 L-Alanine [cytosol] + 0.000223 S-Adenosyl-L-methionine [cytosol] + 0.28742 L-Arginine [cytosol] + 0.234232 L-Asparagine [cytosol] + 0.234232 L-Aspartate [cytosol] + 75.5522 ATP [cytosol] + 2e-06 Biotin [cytosol] + 0.004952 Calcium [cytosol] + 0.000223 Chorismate [cytosol] + 0.004952 Chloride [cytosol] + 0.002944 Cardiolipin (tetrahexadecanoyl, n-C16:0) [periplasm] + 0.00229 Cardiolipin (tetrahexadec-9-enoyl, n-C16:1) [periplasm] + 0.00118 Cardiolipin (tetraoctadec-11-enoyl, n-C18:1) [periplasm] + 0.000168 Coenzyme A [cytosol] + 2.4e-05 Co2+ [cytosol] + 0.008151 Core oligosaccharide lipid A [extracellular space] + 0.129799 CTP [cytosol] + 0.000674 Copper [cytosol] + 0.088988 L-Cysteine [cytosol] + 0.024805 DATP [cytosol] + 0.025612 DCTP [cytosol] + 0.025612 DGTP [cytosol] + 0.024805 DTTP [cytosol] + 0.000223 Enterochelin [cytosol] + 0.000223 Flavin adenine dinucleotide oxidized [cytosol] + 0.006388 Fe2+ [cytosol] + 0.007428 Iron (Fe3+) [cytosol] + 0.255712 L-Glutamine [cytosol] + 0.255712 L-Glutamate [cytosol] + 0.595297 Glycine [cytosol] + 0.154187 Glycogen [cytosol] + 0.000223 Reduced glutathione [cytosol] + 0.209121 GTP [cytosol] + 70.0288 H2O [cytosol] + 0.000223 Heme O [cytosol] + 0.092056 L-Histidine [cytosol] + 0.282306 L-Isoleucine [cytosol] + 0.18569 Potassium [cytosol] + 0.437778 L-Leucine [cytosol] + 3e-06 Lipoate (protein bound) [cytosol] + 0.333448 L-Lysine [cytosol] + 3.1e-05 Malonyl CoA [cytosol] + 0.149336 L-Methionine [cytosol] + 0.008253 Magnesium [cytosol] + 0.000223 5,10-Methylenetetrahydrofolate [cytosol] + 0.000658 Manganese [cytosol] + 7e-06 Molybdate [cytosol] + 7e-06 Molybdopterin cytosine dinucleotide [cytosol] + 7e-06 Molybdopterin guanine dinucleotide [cytosol] + 0.000223 Menaquinol 8 [cytosol] + 0.001345 Two linked disacharide tripeptide murein units (uncrosslinked, middle of chain) [periplasm] + 0.000605 Two disacharide linked murein units, tripeptide crosslinked tetrapeptide (A2pm->D-ala) (middle of chain) [periplasm] + 0.005381 Two linked disacharide tetrapeptide murein units (uncrosslinked, middle of chain) [periplasm] + 0.005448 Two disacharide linked murein units, tetrapeptide corsslinked tetrapeptide (A2pm->D-ala) (middle of chain) [periplasm] + 0.000673 Three disacharide linked murein units (tetrapeptide crosslinked tetrapeptide (A2pm->D-ala) & tetrapeptide corsslinked tetrapeptide (A2pm->D-ala)) (middle of chain) [periplasm] + 0.001787 Nicotinamide adenine dinucleotide [cytosol] + 4.5e-05 Nicotinamide adenine dinucleotide - reduced [cytosol] + 0.000112 Nicotinamide adenine dinucleotide phosphate [cytosol] + 0.000335 Nicotinamide adenine dinucleotide phosphate - reduced [cytosol] + 0.012379 Ammonium [cytosol] + 0.000307 Nickel [cytosol] + 0.044164 Phosphatidylethanolamine (dihexadecanoyl, n-C16:0) [periplasm] + 0.03435 Phosphatidylethanolamine (dihexadec-9enoyl, n-C16:1) [periplasm] + 0.017704 Phosphatidylethanolamine (dioctadec-11-enoyl, n-C18:1) [periplasm] + 0.010599 Phosphatidylglycerol (dihexadecanoyl, n-C16:0) [periplasm] + 0.008244 Phosphatidylglycerol (dihexadec-9-enoyl, n-C16:1) [periplasm] + 0.004249 Phosphatidylglycerol (dioctadec-11-enoyl, n-C18:1) [periplasm] + 0.180021 L-Phenylalanine [cytosol] + 0.000223 Protoheme [cytosol] + 0.214798 L-Proline [cytosol] + 0.03327 Putrescine [cytosol] + 0.000223 Pyridoxal 5'-phosphate [cytosol] + 0.000223 Ubiquinol-8 [cytosol] + 0.000223 Riboflavin [cytosol] + 0.209684 L-Serine [cytosol] + 0.000223 Siroheme [cytosol] + 0.004126 Sulfate [cytosol] + 0.006744 Spermidine [cytosol] + 9.8e-05 Succinyl-CoA [cytosol] + 0.000223 5,6,7,8-Tetrahydrofolate [cytosol] + 0.000223 Thiamine diphosphate [cytosol] + 0.246506 L-Threonine [cytosol] + 0.055234 L-Tryptophan [cytosol] + 0.133993 L-Tyrosine [cytosol] + 5.5e-05 Undecaprenyl diphosphate [cytosol] + 0.140101 UTP [cytosol] + 0.411184 L-Valine [cytosol] + 0.000324 Zinc [cytosol] => 75.3772 ADP [cytosol] + 75.3772 H+ [cytosol] + 75.3732 Phosphate [cytosol] + 0.749831 Diphosphate [cytosol]